One subsystem of AGORA2 Salmonella enterica subsp enterica serovar Newport str CVM 33953, a genome-scale metabolic model of Salmonella enterica subsp enterica serovar Newport str CVM 33953, version 2.01: 5 reactions and 5 genes.

reaction | equation | compartment | EC | gene rule | PMID
6-phospho-3-hexuloisomerase | D-arabino-6-Phospho-hex-3-ulose <-> D-Fructose 6-phosphate | cytosol | 5.3.1.27 | SEEN953_RS29125 or WP_001149561.1 | -
alpha,beta-Dihydroxyethyl-TPP:formaldehyde glycolaldehydetransferase | alpha,beta-Dihydroxyethyl-ThDP + formaldehyde <-> glycerone + H+ + Thiamine diphosphate | cytosol | - | WP_000006777.1 | -
D-Xylulose-5-phosphate:formaldehyde glycolaldehydetransferase | formaldehyde + D-xylulose 5-phosphate(2-) <-> glycerone + Glyceraldehyde 3-phosphate | cytosol | - | WP_000006777.1 | -
formaldehyde dehydrogenase | hydroxymethylglutathione + NAD+ <-> S-formylglutathionate(1-) + H+ + NADH | cytosol | 1.1.1, 1.1.1.284 | SEEN953_RS41410 | -
S-(hydroxymethyl)glutathione:NADP+ oxidoreductase | S-(hydroxymethyl)glutathione(1-) + NADP+ <-> S-formylglutathionate(1-) + H+ + NADPH | cytosol | 1.1.1.284 | WP_000646109.1 or SEEN953_RS41410 | -

Subsystem: Methane metabolism